Nitrogen metabolism in Methanosarcina acetivorans C2A
Subsystem of OptFlux repository model iMB745, a genome-scale metabolic model of Methanosarcina acetivorans C2A. It holds 1 reaction and 2 genes.
The model file names no subsystems; reactions are grouped by the subsystem or pathway that their identifiers have in BiGG, VMH, KEGG or MetaCyc, so a group may be only a fragment of its pathway.

reaction | equation | compartment | EC | gene rule | PMID
NTRIR2y: Nitrite Reductase (NADPH) | 5 h + 3 nadh + no2 => 2 h2o + 3 nad + nh4 | cytoplasm | 1.7.1.4 | MA_RS03595 or MA_RS16555 | -